One subsystem of KBase model GCF_000017685.1, a genome-scale metabolic model of Leptospira biflexa serovar Patoc strain 'Patoc 1 (Paris)': 78 reactions and 15 genes.
The model file names no subsystems; reactions are grouped by the subsystem or pathway that their identifiers have in BiGG, VMH, KEGG or MetaCyc, so a group may be only a fragment of its pathway.

- H2O + 1-Acyl-sn-glycero-3-phosphoethanolamine hexadec-9-enoyl <-> H+ + Glycerophosphoethanolamine + hexadecenoate in the cytosol. Lysophospholipase L1 (2-acylglycerophosphoethanolamine, n-C16:1) (periplasm) (EC 3.1.1.5), encoded by LEPBI_RS15490 and LEPBI_RS15405.
- H2O + 2-Acyl-sn-glycero-3-phosphoethanolamine dodecanoyl <-> H+ + Glycerophosphoethanolamine + ddca in the cytosol. Lysophospholipase L2 (2-acylglycerophosphoethanolamine, n-C12:0) (EC 3.1.1.5), encoded by LEPBI_RS15490 and LEPBI_RS15405.
- H2O + L-2-Lysophosphatidylethanolamine <-> H+ + Glycerophosphoethanolamine + octadecenoate in the cytosol. Lysophospholipase L1 (2-acylglycerophosphoethanolamine, n-C18:1) (periplasm) (EC 3.1.1.5), encoded by LEPBI_RS15490 and LEPBI_RS15405.
- H2O + 2-Acyl-sn-glycero-3-phosphoethanolamine (n-C16:0) <-> H+ + Palmitate + Glycerophosphoethanolamine in the cytosol. Lysophospholipase L2 (2-acylglycerophosphoethanolamine, n-C16:0) (EC 3.1.1.5), encoded by LEPBI_RS15490 and LEPBI_RS15405.
- H2O + 1-hexadecanoyl-sn-glycerol 3-phosphate <-> 2 H+ + Glycerol-3-phosphate + Palmitate in the cytosol. Lysophospholipase L1 (2-acylglycerophosphotidate, n-C16:0) (periplasm) (EC 3.1.1.5), encoded by LEPBI_RS15490 and LEPBI_RS15405.
- H2O + 2-dodecanoyl-sn-glycerol 3-phosphate <-> 2 H+ + Glycerol-3-phosphate + ddca in the cytosol. Lysophospholipase L2 (2-acylglycerophosphotidate, n-C12:0) (EC 3.1.1.5), encoded by LEPBI_RS15490 and LEPBI_RS15405.
- H2O + 1-dodecanoyl-sn-glycerol 3-phosphate <-> H+ + Glycerol-3-phosphate + ddca in the cytosol. Lysophospholipase L1 (2-acylglycerophosphotidate, n-C12:0) (periplasm) (EC 3.1.1.5), encoded by LEPBI_RS15490 and LEPBI_RS15405.
- H2O + 2-octadec-11-enoyl-sn-glycerol 3-phosphate <-> 2 H+ + Glycerol-3-phosphate + octadecenoate in the cytosol. Lysophospholipase L2 (2-acylglycerophosphotidate, n-C18:1) (EC 3.1.1.5), encoded by LEPBI_RS15490 and LEPBI_RS15405.
- H2O + Glycerophosphoglycerol <-> H+ + Glycerol-3-phosphate + Glycerol in the cytosol. Glycerophosphodiester phosphodiesterase (Glycerophosphoglycerol) (EC 3.1.4.46), encoded by LEPBI_RS16755 and LEPBI_RS09105.
- H2O + 1-octadec-11-enoyl-sn-glycerol 3-phosphate <-> 2 H+ + Glycerol-3-phosphate + octadecenoate in the cytosol. Lysophospholipase L1 (2-acylglycerophosphotidate, n-C18:1) (periplasm) (EC 3.1.1.5), encoded by LEPBI_RS15490 and LEPBI_RS15405.
- NADP + Glycerol-3-phosphate <-> NADPH + H+ + Glycerone-phosphate in the cytosol. sn-Glycerol-3-phosphate:NADP+ 2-oxidoreductase (EC 1.1.1.94), encoded by LEPBI_RS09565 and LEPBI_RS01685. KEGG R00844.
- NAD + Glycerol-3-phosphate <-> NADH + H+ + Glycerone-phosphate in the cytosol. sn-Glycerol-3-phosphate:NAD+ 2-oxidoreductase (EC 1.1.1.8, 1.1.1.94), encoded by LEPBI_RS09565 and LEPBI_RS01685. KEGG R00842.
- H+ + Glycerol-3-phosphate + Octadecanoyl-ACP <-> ACP + 1-octadecanoyl-sn-glycerol 3-phosphate in the cytosol. glycerol-3-phosphate acyltransferase (C18:0) (EC 2.3.1.15), encoded by LEPBI_RS01115 or (LEPBI_RS06930 and LEPBI_RS12750).
- Glycerol-3-phosphate + Myristoyl-ACP <-> ACP + 1-tetradecanoyl-sn-glycerol 3-phosphate in the cytosol. glycerol-3-phosphate acyltransferase (C14:0) (EC 2.3.1.15), encoded by LEPBI_RS01115 or (LEPBI_RS06930 and LEPBI_RS12750).
- H2O + 1-tetradecanoyl-sn-glycerol 3-phosphate <-> H+ + Glycerol-3-phosphate + Myristic acid in the cytosol. Lysophospholipase L1 (2-acylglycerophosphotidate, n-C14:0) (periplasm) (EC 3.1.1.5), encoded by LEPBI_RS15490 and LEPBI_RS15405.
- Glycerol-3-phosphate + CDP-1,2-dihexadecanoylglycerol <-> CMP + Phosphatidylglycerophosphate dihexadecanoyl in the cytosol. Phosphatidylglycerol synthase (n-C16:0) (EC 2.7.8.5), encoded by LEPBI_RS06850 and LEPBI_RS07655.
- Glycerol-3-phosphate + CDP-1,2-dioctadec-11-enoylglycerol <-> CMP + Phosphatidylglycerophosphate dioctadec-11-enoyl in the cytosol. Phosphatidylglycerol synthase (n-C18:1) (EC 2.7.8.5), encoded by LEPBI_RS06850 and LEPBI_RS07655.
- H2O + 2-octadecanoyl-sn-glycerol 3-phosphate <-> 2 H+ + Glycerol-3-phosphate + ocdca in the cytosol. Lysophospholipase L2 (2-acylglycerophosphotidate, n-C18:0) (EC 3.1.1.5), encoded by LEPBI_RS15490 and LEPBI_RS15405.
- H2O + 1-octadecanoyl-sn-glycerol 3-phosphate <-> H+ + Glycerol-3-phosphate + ocdca in the cytosol. Lysophospholipase L1 (2-acylglycerophosphotidate, n-C18:0) (periplasm) (EC 3.1.1.5), encoded by LEPBI_RS15490 and LEPBI_RS15405.
- H2O + 2-hexadec-9-enoyl-sn-glycerol 3-phosphate <-> 2 H+ + Glycerol-3-phosphate + hexadecenoate in the cytosol. Lysophospholipase L2 (2-acylglycerophosphotidate, n-C16:1) (EC 3.1.1.5), encoded by LEPBI_RS15490 and LEPBI_RS15405.
- Glycerol-3-phosphate + Dodecanoyl-ACP -> ACP + 1-dodecanoyl-sn-glycerol 3-phosphate in the cytosol. glycerol-3-phosphate acyltransferase (C12:0) (EC 2.3.1.15), encoded by LEPBI_RS01115 or (LEPBI_RS06930 and LEPBI_RS12750).
- Glycerol-3-phosphate + CDP-1,2-dioctadecanoylglycerol <-> CMP + Phosphatidylglycerophosphate dioctadecanoyl in the cytosol. Phosphatidylglycerol synthase (n-C18:0) (EC 2.7.8.5), encoded by LEPBI_RS06850 and LEPBI_RS07655.
- H2O + 2-hexadecanoyl-sn-glycerol 3-phosphate <-> 2 H+ + Glycerol-3-phosphate + Palmitate in the cytosol. Lysophospholipase L2 (2-acylglycerophosphotidate, n-C16:0) (EC 3.1.1.5), encoded by LEPBI_RS15490 and LEPBI_RS15405.
- 2 H+ + Glycerol-3-phosphate + Octadecenoyl-ACP -> ACP + 1-octadec-11-enoyl-sn-glycerol 3-phosphate in the cytosol. glycerol-3-phosphate acyltransferase (C18:1) (EC 2.3.1.15), encoded by LEPBI_RS01115 or (LEPBI_RS06930 and LEPBI_RS12750).
- Glycerol-3-phosphate + CDP-1,2-ditetradec-7-enoylglycerol <-> CMP + Phosphatidylglycerophosphate ditetradec-7-enoyl in the cytosol. Phosphatidylglycerol synthase (n-C14:1) (EC 2.7.8.5), encoded by LEPBI_RS06850 and LEPBI_RS07655.
- H2O + Glycerophosphoethanolamine <-> H+ + Glycerol-3-phosphate + Aminoethanol in the cytosol. sn-Glycero-3-phosphoethanolamine glycerophosphohydrolase (EC 3.1.4.2, 3.1.4.46), encoded by LEPBI_RS16755 and LEPBI_RS09105. KEGG R01470.
- H2O + 2-tetradecanoyl-sn-glycerol 3-phosphate <-> 2 H+ + Glycerol-3-phosphate + Myristic acid in the cytosol. Lysophospholipase L2 (2-acylglycerophosphotidate, n-C14:0) (EC 3.1.1.5), encoded by LEPBI_RS15490 and LEPBI_RS15405.
- 2 H+ + Glycerol-3-phosphate + Tetradecenoyl-ACP -> ACP + 1-tetradec-7-enoyl-sn-glycerol 3-phosphate in the cytosol. glycerol-3-phosphate acyltransferase (C14:1) (EC 2.3.1.15), encoded by LEPBI_RS01115 or (LEPBI_RS06930 and LEPBI_RS12750).
- H2O + 1-tetradec-7-enoyl-sn-glycerol 3-phosphate -> 2 H+ + Glycerol-3-phosphate + tetradecenoate in the cytosol. Lysophospholipase L1 (2-acylglycerophosphotidate, n-C14:1) (periplasm) (EC 3.1.1.5), encoded by LEPBI_RS15490 and LEPBI_RS15405.
- Glycerol-3-phosphate + CDP-1,2-ditetradecanoylglycerol <-> CMP + Phosphatidylglycerophosphate ditetradecanoyl in the cytosol. Phosphatidylglycerol synthase (n-C14:0) (EC 2.7.8.5), encoded by LEPBI_RS06850 and LEPBI_RS07655.
- 2 H+ + Glycerol-3-phosphate + Hexadecenoyl-ACP -> ACP + 1-hexadec-9-enoyl-sn-glycerol 3-phosphate in the cytosol. glycerol-3-phosphate acyltransferase (C16:1) (EC 2.3.1.15), encoded by LEPBI_RS01115 or (LEPBI_RS06930 and LEPBI_RS12750).
- H2O + 1-hexadec-9-enoyl-sn-glycerol 3-phosphate <-> 2 H+ + Glycerol-3-phosphate + hexadecenoate in the cytosol. Lysophospholipase L1 (2-acylglycerophosphotidate, n-C16:1) (periplasm) (EC 3.1.1.5), encoded by LEPBI_RS15490 and LEPBI_RS15405.
- 2 H+ + Glycerol-3-phosphate + Palmitoyl-ACP -> ACP + 1-hexadecanoyl-sn-glycerol 3-phosphate in the cytosol. glycerol-3-phosphate acyltransferase (C16:0) (EC 2.3.1.15), encoded by LEPBI_RS01115 or (LEPBI_RS06930 and LEPBI_RS12750).
- Glycerol-3-phosphate + CDP-1,2-didodecanoylglycerol <-> CMP + Phosphatidylglycerophosphate didodecanoyl in the cytosol. Phosphatidylglycerol synthase (n-C12:0) (EC 2.7.8.5), encoded by LEPBI_RS06850 and LEPBI_RS07655.
- Glycerol-3-phosphate + CDP-1,2-dihexadec-9-enoylglycerol <-> CMP + Phosphatidylglycerophosphate dihexadec-9-enoyl in the cytosol. Phosphatidylglycerol synthase (n-C16:1) (EC 2.7.8.5), encoded by LEPBI_RS06850 and LEPBI_RS07655.
- H2O + 1-Acyl-sn-glycero-3-phosphoglycerol hexadec-9-enoyl <-> H+ + Glycerophosphoglycerol + hexadecenoate in the cytosol. Lysophospholipase L1 (2-acylglycerophosphoglycerol, n-C16:1) (periplasm) (EC 3.1.1.5), encoded by LEPBI_RS15490 and LEPBI_RS15405.
- H2O + 2-Acyl-sn-glycero-3-phosphoglycerol dodecanoyl <-> H+ + ddca + Glycerophosphoglycerol in the cytosol. Lysophospholipase L2 (2-acylglycerophosphoglycerol, n-C12:0) (EC 3.1.1.5), encoded by LEPBI_RS15490 and LEPBI_RS15405.
- H2O + 1-Acyl-sn-glycero-3-phosphoethanolamine dodecanoyl <-> H+ + Glycerophosphoethanolamine + ddca in the cytosol. Lysophospholipase L1 (2-acylglycerophosphoethanolamine, n-C12:0) (periplasm) (EC 3.1.1.5), encoded by LEPBI_RS15490 and LEPBI_RS15405.
- H2O + 2-Acyl-sn-glycero-3-phosphoethanolamine octadec-11-enoyl <-> H+ + Glycerophosphoethanolamine + octadecenoate in the cytosol. Lysophospholipase L2 (2-acylglycerophosphoethanolamine, n-C18:1) (EC 3.1.1.5), encoded by LEPBI_RS15490 and LEPBI_RS15405.
- H2O + 2-Acyl-sn-glycero-3-phosphoethanolamine tetradecanoyl <-> H+ + Glycerophosphoethanolamine + Myristic acid in the cytosol. Lysophospholipase L2 (2-acylglycerophosphoethanolamine, n-C14:0) (EC 3.1.1.5), encoded by LEPBI_RS15490 and LEPBI_RS15405.
- H2O + 2-Acyl-sn-glycero-3-phosphoethanolamine (n-C18:0) <-> H+ + Glycerophosphoethanolamine + ocdca in the cytosol. Lysophospholipase L2 (2-acylglycerophosphoethanolamine, n-C18:0) (EC 3.1.1.5), encoded by LEPBI_RS15490 and LEPBI_RS15405.
- H2O + 1-Acyl-sn-glycero-3-phosphoethanolamine tetradecanoyl <-> H+ + Glycerophosphoethanolamine + Myristic acid in the cytosol. Lysophospholipase L1 (2-acylglycerophosphoethanolamine, n-C14:0) (periplasm) (EC 3.1.1.5), encoded by LEPBI_RS15490 and LEPBI_RS15405.
- H2O + 1-Acyl-sn-glycero-3-phosphoethanolamine hexadecanoyl <-> H+ + Palmitate + Glycerophosphoethanolamine in the cytosol. Lysophospholipase L1 (2-acylglycerophosphoethanolamine, n-C16:0) (periplasm) (EC 3.1.1.5), encoded by LEPBI_RS15490 and LEPBI_RS15405.
- H2O + 1-Acyl-sn-glycero-3-phosphoglycerol hexadecanoyl <-> H+ + Palmitate + Glycerophosphoglycerol in the cytosol. Lysophospholipase L1 (2-acylglycerophosphoglycerol, n-C16:0) (periplasm) (EC 3.1.1.5), encoded by LEPBI_RS15490 and LEPBI_RS15405.
- H2O + 2-Acyl-sn-glycero-3-phosphoglycerol hexadecanoyl <-> H+ + Palmitate + Glycerophosphoglycerol in the cytosol. Lysophospholipase L2 (2-acylglycerophosphoglycerol, n-C16:0) (EC 3.1.1.5), encoded by LEPBI_RS15490 and LEPBI_RS15405.
- H2O + 1-Acyl-sn-glycero-3-phosphoglycerol octadecanoyl <-> H+ + ocdca + Glycerophosphoglycerol in the cytosol. Lysophospholipase L1 (2-acylglycerophosphoglycerol, n-C18:0) (periplasm) (EC 3.1.1.5), encoded by LEPBI_RS15490 and LEPBI_RS15405.
- H2O + 2-Acyl-sn-glycero-3-phosphoglycerol octadecanoyl <-> H+ + ocdca + Glycerophosphoglycerol in the cytosol. Lysophospholipase L2 (2-acylglycerophosphoglycerol, n-C18:0) (EC 3.1.1.5), encoded by LEPBI_RS15490 and LEPBI_RS15405.
- H+ + ocdca + 1-Acyl-sn-glycero-3-phosphoglycerol octadecanoyl -> H2O + Phosphatidylglycerol dioctadecanoyl in the cytosol. Phospholipase A2 (phosphatidylglycerol, n-C18:0) (periplasm) (EC 3.1.1.4), no gene assigned.
- 3 H+ + ocdca + L-2-Lysophosphatidylethanolamine -> H2O + phosphatidylethanolamine dioctadecanoyl in the cytosol. Phospholipase A2 (phosphatidylethanolamine, n-C18:0) (periplasm) (EC 3.1.1.4), no gene assigned.
- H2O + 1-Acyl-sn-glycero-3-phosphoglycerol tetradec-7-enoyl <-> H+ + Glycerophosphoglycerol + tetradecenoate in the cytosol. Lysophospholipase L1 (2-acylglycerophosphoglycerol, n-C14:1) (periplasm) (EC 3.1.1.5), encoded by LEPBI_RS15490 and LEPBI_RS15405.
- H2O + 2-Acyl-sn-glycero-3-phosphoglycerol tetradecanoyl <-> H+ + Glycerophosphoglycerol + Myristic acid in the cytosol. Lysophospholipase L2 (2-acylglycerophosphoglycerol, n-C14:0) (EC 3.1.1.5), encoded by LEPBI_RS15490 and LEPBI_RS15405.
- H2O + 2-Acyl-sn-glycero-3-phosphoglycerol octadec-11-enoyl <-> H+ + Glycerophosphoglycerol + octadecenoate in the cytosol. Lysophospholipase L2 (2-acylglycerophosphoglycerol, n-C18:1) (EC 3.1.1.5), encoded by LEPBI_RS15490 and LEPBI_RS15405.
- H2O + 1-Acyl-sn-glycero-3-phosphoglycerol dodecanoyl <-> H+ + ddca + Glycerophosphoglycerol in the cytosol. Lysophospholipase L1 (2-acylglycerophosphoglycerol, n-C12:0) (periplasm) (EC 3.1.1.5), encoded by LEPBI_RS15490 and LEPBI_RS15405.
- H2O + 1-Acyl-sn-glycero-3-phosphoglycerol tetradecanoyl <-> H+ + Glycerophosphoglycerol + Myristic acid in the cytosol. Lysophospholipase L1 (2-acylglycerophosphoglycerol, n-C14:0) (periplasm) (EC 3.1.1.5), encoded by LEPBI_RS15490 and LEPBI_RS15405.
- H2O + 1-Acyl-sn-glycero-3-phosphoglycerol octadec-11-enoyl <-> H+ + Glycerophosphoglycerol + octadecenoate in the cytosol. Lysophospholipase L1 (2-acylglycerophosphoglycerol, n-C18:1) (periplasm) (EC 3.1.1.5), encoded by LEPBI_RS15490 and LEPBI_RS15405.
- H2O + 2-Acyl-sn-glycero-3-phosphoglycerol hexadec-9-enoyl <-> H+ + Glycerophosphoglycerol + hexadecenoate in the cytosol. Lysophospholipase L2 (2-acylglycerophosphoglycerol, n-C16:1) (EC 3.1.1.5), encoded by LEPBI_RS15490 and LEPBI_RS15405.
- H2O + 2-Acyl-sn-glycero-3-phosphoethanolamine hexadec-9-enoyl <-> H+ + Glycerophosphoethanolamine + hexadecenoate in the cytosol. Lysophospholipase L2 (2-acylglycerophosphoethanolamine, n-C16:1) (EC 3.1.1.5), encoded by LEPBI_RS15490 and LEPBI_RS15405.
- H2O + 1-Acyl-sn-glycero-3-phosphoethanolamine tetradec-7-enoyl <-> H+ + Glycerophosphoethanolamine + tetradecenoate in the cytosol. Lysophospholipase L1 (2-acylglycerophosphoethanolamine, n-C14:1) (periplasm) (EC 3.1.1.5), encoded by LEPBI_RS15490 and LEPBI_RS15405.
- Aminoethanol -> NH3 + Acetaldehyde in the cytosol. ethanolamine ammonia-lyase (acetaldehyde-forming) (EC 4.3.1.7), encoded by LEPBI_RS12300 or LEPBI_RS12295. KEGG R00749.
- CTP + 1,2-ditetradec-7-enoyl-sn-glycerol 3-phosphate <-> PPi + H+ + CDP-1,2-ditetradec-7-enoylglycerol in the cytosol. CDP-diacylglycerol synthetase (n-C14:1) (EC 2.7.7.41), encoded by LEPBI_RS12850.
- L-Serine + CDP-1,2-ditetradec-7-enoylglycerol -> CMP + 2 H+ + phosphatidylserine ditetradec-7-enoyl in the cytosol. Phosphatidylserine syntase (n-C14:1) (EC 2.7.8.8), encoded by LEPBI_RS06465.
- H2O + Glycerophosphocholine -> H+ + Glycerol-3-phosphate + Choline in the cytosol. sn-Glycero-3-phosphocholine glycerophosphohydrolase (EC 3.1.4.2, 3.1.4.46), encoded by LEPBI_RS16755 and LEPBI_RS09105. KEGG R01030.
- CTP + 1,2-dioctadecanoyl-sn-glycerol 3-phosphate <-> PPi + H+ + CDP-1,2-dioctadecanoylglycerol in the cytosol. CDP-diacylglycerol synthetase (n-C18:0) (EC 2.7.7.41), encoded by LEPBI_RS12850.
- L-Serine + CDP-1,2-dioctadecanoylglycerol -> CMP + 2 H+ + phosphatidylserine dioctadecanoyl in the cytosol. Phosphatidylserine syntase (n-C18:0) (EC 2.7.8.8), encoded by LEPBI_RS06465.
- CTP + 1,2-didodecanoyl-sn-glycerol 3-phosphate <-> PPi + H+ + CDP-1,2-didodecanoylglycerol in the cytosol. CDP-diacylglycerol synthetase (n-C12:0) (EC 2.7.7.41), encoded by LEPBI_RS12850.
- L-Serine + CDP-1,2-didodecanoylglycerol -> CMP + 2 H+ + phosphatidylserine didodecanoyl in the cytosol. Phosphatidylserine syntase (n-C12:0) (EC 2.7.8.8), encoded by LEPBI_RS06465.
- CTP + 1,2-dihexadec-9-enoyl-sn-glycerol 3-phosphate <-> PPi + H+ + CDP-1,2-dihexadec-9-enoylglycerol in the cytosol. CDP-diacylglycerol synthetase (n-C16:1) (EC 2.7.7.41), encoded by LEPBI_RS12850.
- L-Serine + CDP-1,2-dihexadec-9-enoylglycerol -> CMP + 2 H+ + phosphatidylserine dihexadec-9-enoyl in the cytosol. Phosphatidylserine syntase (n-C16:1) (EC 2.7.8.8), encoded by LEPBI_RS06465.
- H2O + 2-Acyl-sn-glycero-3-phosphoglycerol tetradec-7-enoyl -> H+ + Glycerophosphoglycerol + tetradecenoate in the cytosol. Lysophospholipase L2 (2-acylglycerophosphoglycerol, n-C14:1) (EC 3.1.1.5), encoded by LEPBI_RS15490 and LEPBI_RS15405.
- H2O + 2-Acyl-sn-glycero-3-phosphoethanolamine tetradec-7-enoyl -> H+ + Glycerophosphoethanolamine + tetradecenoate in the cytosol. Lysophospholipase L2 (2-acylglycerophosphoethanolamine, n-C14:1) (EC 3.1.1.5), encoded by LEPBI_RS15490 and LEPBI_RS15405.
- CTP + 1,2-dioctadec-11-enoyl-sn-glycerol 3-phosphate <-> PPi + H+ + CDP-1,2-dioctadec-11-enoylglycerol in the cytosol. CDP-diacylglycerol synthetase (n-C18:1) (EC 2.7.7.41), encoded by LEPBI_RS12850.
- L-Serine + CDP-1,2-dioctadec-11-enoylglycerol -> CMP + 2 H+ + phosphatidylserine dioctadec-11-enoyl in the cytosol. Phosphatidylserine syntase (n-C18:1) (EC 2.7.8.8), encoded by LEPBI_RS06465.
- CTP + 1,2-dihexadecanoyl-sn-glycerol 3-phosphate <-> PPi + H+ + CDP-1,2-dihexadecanoylglycerol in the cytosol. CDP-diacylglycerol synthetase (n-C16:0) (EC 2.7.7.41), encoded by LEPBI_RS12850.
- L-Serine + CDP-1,2-dihexadecanoylglycerol -> CMP + 2 H+ + phosphatidylserine dihexadecanoyl in the cytosol. Phosphatidylserine syntase (n-C16:0) (EC 2.7.8.8), encoded by LEPBI_RS06465.
- H2O + H+ + L-2-Lysophosphatidylethanolamine -> Glycerophosphoethanolamine + ocdca in the cytosol. Lysophospholipase L1 (2-acylglycerophosphoethanolamine, n-C18:0) (periplasm) (EC 3.1.1.5), encoded by LEPBI_RS15490 and LEPBI_RS15405.
- H2O + 2-tetradec-7-enoyl-sn-glycerol 3-phosphate -> 2 H+ + Glycerol-3-phosphate + tetradecenoate in the cytosol. Lysophospholipase L2 (2-acylglycerophosphotidate, n-C14:1) (EC 3.1.1.5), encoded by LEPBI_RS15490 and LEPBI_RS15405.
- CTP + 1,2-ditetradecanoyl-sn-glycerol 3-phosphate <-> PPi + H+ + CDP-1,2-ditetradecanoylglycerol in the cytosol. CDP-diacylglycerol synthetase (n-C14:0) (EC 2.7.7.41), encoded by LEPBI_RS12850.
- L-Serine + CDP-1,2-ditetradecanoylglycerol -> CMP + 2 H+ + phosphatidylserine ditetradecanoyl in the cytosol. Phosphatidylserine syntase (n-C14:0) (EC 2.7.8.8), encoded by LEPBI_RS06465.

Subsystem: Glycerophospholipid metabolism